One subsystem of 553190.4 (emmamglass/PATHGENN), a genome-scale metabolic model of Gardnerella vaginalis 409-05: 4 reactions and 6 genes.
The model file names no subsystems; reactions are grouped by the subsystem or pathway that their identifiers have in BiGG, VMH, KEGG or MetaCyc, so a group may be only a fragment of its pathway.
Gene identifiers with a prefix, such as blo:BL1356, appear to be sequence matches in KEGG and can belong to other species.

1. Udp-N-Acetylmuramoyl-L-Alanyl-D-Glutamate:(L)-Meso-2,6-Diaminoheptanedioate Gamma-Ligase (Adp-Forming), EC 6.3.2.13
   meso-2,6-Diaminopimelate + UDP-N-acetylmuramoyl-L-alanyl-D-glutamate + ATP => UDP-N-acetylmuramoyl-L-alanyl-D-gamma-glutamyl-meso-2-6-diaminopimelate + ADP + Phosphate + H+  (cytosol)
   Genes: blo:BL1356 or pfr:PFREUD_15550

2. UDP-N-acetylmuramoyl-L-alanyl-D-glutamyl-meso-2,6-diaminopimeloyl-D-alanyl-D-alanine synthetase, EC 6.3.2.10, 6.3.2.15
   Ala-Ala + ATP + UDP-N-acetylmuramoyl-L-alanyl-D-gamma-glutamyl-meso-2-6-diaminopimelate <=> UDP-N-acetylmuramoyl-L-alanyl-D-glutamyl-6-carboxy-L-lysyl-D-alanyl- D-alanine + ADP + Phosphate + H+  (cytosol)
   Genes: slac:SKTS_14590 or gva:HMPREF0424_1105

3. N-Succinyl-LL-2,6-diaminoheptanedioate amidohydrolase, EC 3.5.1.18
   N-Succinyl-L-2,6-diaminopimelate + H2O <=> Succinate + LL-2,6-Diaminopimelate  (cytosol)
   Genes: smn:SMA_1759

4. Acetyl-L,L-diaminopimelate aminotransferase, EC 2.6.1.-
   2-Oxoglutarate + N-acetyl-LL-2,6-diaminopimelate <=> L-2-Acetamido-6-oxopimelate + L-Glutamate  (cytosol)
   Genes: ppq:PPSQR21_035160

Genes: blo:BL1356, pfr:PFREUD_15550, smn:SMA_1759, ppq:PPSQR21_035160, slac:SKTS_14590, gva:HMPREF0424_1105

Subsystem: Lysine biosynthesis